ROS detoxification in Helicobacter pylori Hp H 30
Subsystem of AGORA2 Helicobacter pylori Hp H 30, a genome-scale metabolic model of Helicobacter pylori Hp H 30, version 2.01. It holds 3 reactions and 7 genes.
Reactions are grouped by the subsystem they have in other AGORA2 strains.

reaction | equation | compartment | EC | gene rule | PMID
Superoxide Dismutase | 2 H+ + 2 superoxide -> Hydrogen peroxide + O2 | cytoplasm | 1.15.1.1 | AYS27_RS02800 | -
hydrogen peroxide reductase (thioredoxin) | Hydrogen peroxide + Reduced thioredoxin -> 2 H2O + Oxidized thioredoxin | cytoplasm | 1.11.1.7 | AYS27_RS07300 or AYS27_RS04880 | -
Hydrogen-Peroxide:Hydrogen-Peroxide Oxidoreductase Ec:1.11.1.6 | 2 Hydrogen peroxide -> 2 H2O + O2 | cytoplasm | 1.11.1.6 | AYS27_RS05115 or AYS27_RS03055 or WP_000247377.1 or WP_000719621.1 or WP_000247377.1 or WP_000719621.1 or AYS27_RS05115 or AYS27_RS03055 | -